ethylene glycol degradation in an organism or community that the file does not name
Subsystem of BC (cumbof/muODE), a genome-scale metabolic model of an organism or community that the file does not name. It holds 6 reactions and 1 gene.

- NAD + 1,2-Ethanediol <=> H+ + NADH + Glycolaldehyde in the cytosol. 1,2-Ethanediol:NAD+ oxidoreductase (EC 1.1.1.77), encoded by CP022412_2_1127. KEGG R01781; MetaNetX MNXR107167.
- H2O + NAD + Glycolaldehyde <=> 2 H+ + NADH + Glycolate in the cytosol. glycolaldehyde:NAD+ oxidoreductase (EC 1.2.1.21), no gene assigned. KEGG R01333; MetaNetX MNXR100060.
- NAD + 1,2-Propanediol <=> H+ + NADH + L-Lactaldehyde in the cytosol. Propane-1,2-diol:NAD+ oxidoreductase (EC 1.1.1.77), encoded by CP022412_2_1127. KEGG R02257; MetaNetX MNXR107413.
- H2O + NAD + L-Lactaldehyde => 2 H+ + NADH + L-Lactate in the cytosol. (S)-lactaldehyde:NAD+ oxidoreductase (EC 1.2.1.21), no gene assigned. KEGG R01446; MetaNetX MNXR101018.
- NAD + (2S)-propane-1,2-diol <=> H+ + NADH + L-Lactaldehyde in the cytosol. (S)-Propane-1,2-diol:NAD+ oxidoreductase (EC 1.1.1.77), encoded by CP022412_2_1127.
- NAD + (R)-1,2-Propanediol <=> H+ + NADH + D-Lactaldehyde in the cytosol. (R)-Propane-1,2-diol:NAD+ oxidoreductase (EC 1.1.1.77), encoded by CP022412_2_1127. KEGG R03080; MetaNetX MNXR95713.